Degradation of aromatic compounds - Candidatus Desulforudis audaxviator
KEGG pathway dau01220
Organism: Candidatus Desulforudis audaxviator (Prokaryotes > Bacteria > Clostridia > Desulforudis)
Genes are placed on KEGG's reference pathway by orthology. The organism may not use every step.
Class: Pathway map

## Reactions
  Acetaldehyde => Acetyl-CoA. Acetaldehyde + CoA + NAD+ <=> Acetyl-CoA + NADH + H+ (R00228, EC 1.2.1.10). Catalysed by acetaldehyde dehydrogenase / alcohol dehydrogenase: Daud_2043.
  Phenol => 4-Hydroxybenzoate. 4-Hydroxybenzoate <=> Phenol + CO2 (R01238, EC 4.1.1.61). Catalysed by flavin prenyltransferase: Daud_0482.
  1-Hydroxymethylnaphthalene => 1-Naphthaldehyde. 1-Hydroxymethylnaphthalene + NAD+ <=> 1-Naphthaldehyde + NADH + H+ (R06917, EC 1.1.1.1). Catalysed by acetaldehyde dehydrogenase / alcohol dehydrogenase: Daud_2043.
  (2-Naphthyl)methanol => 2-Naphthaldehyde. (2-Naphthyl)methanol + NAD+ <=> 2-Naphthaldehyde + NADH + H+ (R06927, EC 1.1.1.1). Catalysed by acetaldehyde dehydrogenase / alcohol dehydrogenase: Daud_2043.
